One subsystem of bsubtilis (hollowjellyfish0405/GEM-Analysis-gapseq-AlphaGEM-Zebrafish), a genome-scale metabolic model of an organism or community that the file does not name: 26 reactions and 2 genes.

reaction | equation | compartment | EC | gene rule | PMID
sn-Glycero-3-phosphocholine glycerophosphohydrolase | H2O + Glycerophosphocholine -> H+ + Glycerol-3-phosphate + Choline | cytosol | 3.1.4.46 | sp_P54527_P54527 | -
1-(sn-glycero-3-phospho)-1D-myo-inositol glycerophosphohydrolase | H2O + sn-glycero-3-Phospho-1-inositol -> H+ + Glycerol-3-phosphate + L-Inositol | cytosol | 3.1.4.46 | sp_P54527_P54527 | -
sn-Glycero-3-phosphoethanolamine glycerophosphohydrolase | H2O + Glycerophosphoethanolamine -> H+ + Glycerol-3-phosphate + Aminoethanol | cytosol | 3.1.4.46 | sp_P54527_P54527 | -
CDP-choline:1,2-diacyl-sn-glycerol cholinephosphotransferase | CDPcholine + 1,2-Diacyl-sn-glycerol -> H+ + CMP + Lecithin | cytosol | 2.7.8.2, 2.7.8.16 | sp_O34753_O34753 | -
Acyl-CoA:2-acyl-sn-glycerol-3-phosphate O-acyltransferase | Acyl-CoA + 2-Acyl-sn-glycerol 3-phosphate -> H+ + CoA + 1,2-diacyl-sn-glycerol 3-phosphate | cytosol | 2.3.1.51 | - | -
CDP-choline:1-alkyl-2-acetylglycerol cholinephosphotransferase | CDPcholine + 1-Alkyl-2-acetyl-sn-glycerol <-> H+ + CMP + 2-Acetyl-1-alkyl-sn-glycero-3-phosphocholine | cytosol | 2.7.8.2, 2.7.8.16 | sp_O34753_O34753 | -
CMP-N-trimethyl-2-aminoethylphosphonate:1,2-diacylglycerol cholinephosphotransferase | 1,2-Diacyl-sn-glycerol + CMP-2-trimethylaminoethylphosphonate <-> H+ + CMP + Diacylglyceryl-2-trimethylaminoethylphosphonate | cytosol | 2.7.8.2, 2.7.8.16 | sp_O34753_O34753 | -
rxn07266 | CDPcholine + 1-Alkyl-2-acylglycerol <-> H+ + CMP + 1-Radyl-2-acyl-sn-glycero-3-phosphocholine | cytosol | 2.7.8.2, 2.7.8.16 | sp_O34753_O34753 | -
1-tetradecanoyl-sn-glycerol 3-phosphate O-acyltransferase (n-C12:0) | H+ + Dodecanoyl-ACP + 1-dodecanoyl-sn-glycerol 3-phosphate -> ACP + 1,2-didodecanoyl-sn-glycerol 3-phosphate | cytosol | 2.3.1.51 | - | -
1-tetradecanoyl-sn-glycerol 3-phosphate O-acyltransferase (n-C14:0) | H+ + Myristoyl-ACP + 1-tetradecanoyl-sn-glycerol 3-phosphate <-> ACP + 1,2-ditetradecanoyl-sn-glycerol 3-phosphate | cytosol | 2.3.1.51 | - | -
1-tetradec-7-enoyl-sn-glycerol 3-phosphate O-acyltransferase (n-C14:1) | Tetradecenoyl-ACP + 1-tetradec-7-enoyl-sn-glycerol 3-phosphate -> ACP + 1,2-ditetradec-7-enoyl-sn-glycerol 3-phosphate | cytosol | 2.3.1.51 | - | -
1-hexadecanoyl-sn-glycerol 3-phosphate O-acyltransferase (n-C16:0) | Palmitoyl-ACP + 1-hexadecanoyl-sn-glycerol 3-phosphate -> ACP + 1,2-dihexadecanoyl-sn-glycerol 3-phosphate | cytosol | 2.3.1.51 | - | -
1-hexadec-7-enoyl-sn-glycerol 3-phosphate O-acyltransferase (n-C16:1) | Hexadecenoyl-ACP + 1-hexadec-9-enoyl-sn-glycerol 3-phosphate -> ACP + 1,2-dihexadec-9-enoyl-sn-glycerol 3-phosphate | cytosol | 2.3.1.51 | - | -
1-octadecanoyl-sn-glycerol 3-phosphate O-acyltransferase (n-C18:0) | H+ + Octadecanoyl-ACP + 1-octadecanoyl-sn-glycerol 3-phosphate -> ACP + 1,2-dioctadecanoyl-sn-glycerol 3-phosphate | cytosol | 2.3.1.51 | - | -
1-octadec-7-enoyl-sn-glycerol 3-phosphate O-acyltransferase (n-C18:1) | Octadecenoyl-ACP + 1-octadec-11-enoyl-sn-glycerol 3-phosphate -> ACP + 1,2-dioctadec-11-enoyl-sn-glycerol 3-phosphate | cytosol | 2.3.1.51 | - | -
Glycerophosphodiester phosphodiesterase (Glycerophosphoserine) | H2O + Glycerophosphoserine -> H+ + L-Serine + Glycerol-3-phosphate | cytosol | 3.1.4.46 | sp_P54527_P54527 | -
Glycerophosphodiester phosphodiesterase (Glycerophosphoglycerol) | H2O + Glycerophosphoglycerol -> H+ + Glycerol-3-phosphate + Glycerol | cytosol | 3.1.4.46 | sp_P54527_P54527 | -
palmitoyl-1-acylglycerol-3-phosphate O-acyltransferase | Palmitoyl-CoA + 1-hexadecanoyl-sn-glycerol 3-phosphate -> CoA + 1,2-dihexadecanoyl-sn-glycerol 3-phosphate | cytosol | 2.3.1.51 | - | -
myristoyl-1-acylglycerol-3-phosphate O-acyltransferase | H+ + Myristoyl-CoA + 1-tetradecanoyl-sn-glycerol 3-phosphate -> CoA + 1,2-ditetradecanoyl-sn-glycerol 3-phosphate | cytosol | 2.3.1.51 | - | -
stearoyl-1-acylglycerol-3-phosphate O-acyltransferase | H+ + strcoa + 1-octadecanoyl-sn-glycerol 3-phosphate -> CoA + 1,2-dioctadecanoyl-sn-glycerol 3-phosphate | cytosol | 2.3.1.51 | - | -
isoheptadecanoyl-1-acylglycerol-3-phosphate O-acyltransferase | fa11coa + 1-isoheptadecanoyl-sn-glycerol 3-phosphate -> H+ + CoA + 1,2-diisoheptadecanoyl-sn-glycerol 3-phosphate | cytosol | 2.3.1.51 | - | -
anteisoheptadecanoyl-1-acylglycerol-3-phosphate O-acyltransferase | fa12coa + 1-anteisoheptadecanoyl-sn-glycerol 3-phosphate -> H+ + CoA + 1,2-dianteisoheptadecanoyl-sn-glycerol 3-phosphate | cytosol | 2.3.1.51 | - | -
isotetradecanoyl-1-acylglycerol-3-phosphate O-acyltransferase | fa1coa + 1-isotetradecanoyl-sn-glycerol 3-phosphate -> H+ + CoA + 1,2-diisotetradecanoyl-sn-glycerol 3-phosphate | cytosol | 2.3.1.51 | - | -
isopentadecanoyl-1-acylglycerol-3-phosphate O-acyltransferase | fa3coa + 1-isopentadecanoyl-sn-glycerol 3-phosphate -> H+ + CoA + 1,2-diisopentadecanoyl-sn-glycerol 3-phosphate | cytosol | 2.3.1.51 | - | -
anteisopentadecanoyl-1-acylglycerol-3-phosphate O-acyltransferase | fa4coa + 1-anteisopentadecanoyl-sn-glycerol 3-phosphate -> H+ + CoA + 1,2-dianteisopentadecanoyl-sn-glycerol 3-phosphate | cytosol | 2.3.1.51 | - | -
isohexadecanoyl-1-acylglycerol-3-phosphate O-acyltransferase | fa6coa + 1-isohexadecanoyl-sn-glycerol 3-phosphate -> H+ + CoA + 1,2-diisohexadecanoyl-sn-glycerol 3-phosphate | cytosol | 2.3.1.51 | - | -

Subsystem: anandamide biosynthesis I